EMBL GEMs Barnesiella viscericola DSM 18177 C46 DSM 18177: Lipopolysaccharide Biosynthesis / Recycling
Organism: Barnesiella viscericola DSM 18177 C46 DSM 18177
15 reactions and 11 genes.
The model file names no subsystems; reactions are grouped by the subsystem or pathway that their identifiers have in BiGG, VMH, KEGG or MetaCyc, so a group may be only a fragment of its pathway.

1. 3-deoxy -D-manno-octulosonic -acid 8-phosphate synthase, EC 2.5.1.55
   D-Arabinose 5-phosphate + H2O + Phosphoenolpyruvate -> 3-Deoxy-D-manno-octulosonate 8-phosphate + Phosphate  (cytosol)
   Genes: kdsA

2. 3-deoxy-manno-octulosonate-8-phosphatase, EC 3.1.3.45
   H2O + 3-Deoxy-D-manno-octulosonate 8-phosphate -> 3-Deoxy-D-manno-2-octulosonate + Phosphate  (cytosol)
   Genes: BARVI_RS00410 or BARVI_RS11115

3. 3-deoxy-manno-octulosonate cytidylyltransferase, EC 2.7.7.38
   CTP + 3-Deoxy-D-manno-2-octulosonate -> CMP-3-deoxy-D-manno-octulosonate + Diphosphate  (cytosol)
   Genes: kdsB

4. 3-deoxy-D-manno-octulosonic acid transferase, EC 2.4.99.12
   CMP-3-deoxy-D-manno-octulosonate + 2,3,2'3'-Tetrakis(beta-hydroxymyristoyl)-D-glucosaminyl-1,6-beta-D-glucosamine 1,4'-bisphosphate -> CMP + H+ + KDO-lipid IV(A)  (cytosol)
   Genes: BARVI_RS09905

5. 3-deoxy-D-manno-octulosonic acid transferase, EC 2.4.99.13
   CMP-3-deoxy-D-manno-octulosonate + KDO-lipid IV(A) -> CMP + H+ + KDO(2)-lipid IV(A)  (cytosol)
   Genes: BARVI_RS09905

6. Galactosyltransferase LPS O antigen biosynthesis
   Undecaprenyl phosphate + UDPgalactose -> UMP + Undecaprenyl-diphosphate-galactose  (cytosol)

7. Rhamnosyl transferase LPS O antigen biosynthesis
   DTDP-L-rhamnose + Undecaprenyl-diphosphate-galactose -> DTDP + H+ + Undecaprenyl-diphosphate-galactose-rhamnose  (cytosol)

8. Mannosyl transferase LPS O antigen biosynthesis
   GDP-D-mannose + Undecaprenyl-diphosphate-galactose-rhamnose -> GDP + H+ + Undecaprenyl-diphosphate-galactose-rhamnose-mannose  (cytosol)

9. Abequosyl transferase LPS O antigen biosynthesis
   Undecaprenyl-diphosphate-galactose-rhamnose-mannose + CDP-abequose -> CDP + H+ + Undecaprenyl diphosphate galactose-rhamnose-mannose-abequose  (cytosol)

10. UDP-N-acetylglucosamine acyltransferase, EC 2.3.1.129
   (R)-3-Hydroxytetradecanoyl-[acyl-carrier protein] + UDP-N-acetyl-D-glucosamine <-> Acyl carrier protein + UDP-3-O-(3-hydroxytetradecanoyl)-N-acetylglucosamine  (cytosol)
   Genes: lpxA or lpxA or (BARVI_RS06755 and lpxA)

11. UDP-3-O-acetylglucosamine deacetylase, EC 3.5.1.108
   H2O + UDP-3-O-(3-hydroxytetradecanoyl)-N-acetylglucosamine -> Acetate + UDP-3-O-(3-hydroxytetradecanoyl)-D-glucosamine  (cytosol)
   Genes: BARVI_RS00955

12. UDP-3-O-(3-hydroxymyristoyl)glucosamine acyltransferase, EC 2.3.1.191
   (R)-3-Hydroxytetradecanoyl-[acyl-carrier protein] + UDP-3-O-(3-hydroxytetradecanoyl)-D-glucosamine -> Acyl carrier protein + H+ + UDP-2,3-bis(3-hydroxytetradecanoyl)glucosamine  (cytosol)
   Genes: lpxD

13. Lipid A disaccaride synthase, EC 2.4.1.182
   2,3-Bis(3-hydroxytetradecanoyl)-beta-D-glucosaminyl 1-phosphate + UDP-2,3-bis(3-hydroxytetradecanoyl)glucosamine -> H+ + Lipid A Disaccharide + UDP  (cytosol)
   Genes: lpxB

14. Tetraacyldisaccharide 4'kinase, EC 2.7.1.130
   ATP + Lipid A Disaccharide -> ADP + H+ + 2,3,2'3'-Tetrakis(beta-hydroxymyristoyl)-D-glucosaminyl-1,6-beta-D-glucosamine 1,4'-bisphosphate  (cytosol)
   Genes: lpxK

15. UDP-sugar hydrolase, EC 3.6.1.54
   H2O + UDP-2,3-bis(3-hydroxytetradecanoyl)glucosamine -> 2 H+ + 2,3-Bis(3-hydroxytetradecanoyl)-beta-D-glucosaminyl 1-phosphate + UMP  (cytosol)

Genes: kdsB, BARVI_RS00410, BARVI_RS11115, kdsA, lpxB, BARVI_RS09905, lpxK, lpxD, lpxA, BARVI_RS06755, BARVI_RS00955